Pathway: Degradation of aromatic compounds - Alterisphingorhabdus coralli
KEGG pathway acoa01220
Organism: Alterisphingorhabdus coralli (Prokaryotes > Bacteria > Alphaproteobacteria > Alterisphingorhabdus)
The steps and any description are KEGG's general ones. This genome's genes are matched to them by orthology.
Only part of this genome's gene assignments is listed here.
Class: Pathway map

Reactions:
cis,cis-Muconate <=> (S)-5-Oxo-2,5-dihydrofuran-2-acetate (R06989, EC 5.5.1.1). Catalysed by muconate cycloisomerase: RB602_01145.
3-Methyl-cis,cis-hexadienedioate <=> 3-Methylmuconolactone (R09229, EC 5.5.1.1). Catalysed by muconate cycloisomerase: RB602_01145.
